Escherichia coli str. K-12 substr. MG1655 (NBISweden/workshop_omics_integration): genome-scale metabolic model of Escherichia coli str. K-12 substr. MG1655
File iJO1366.xml.gz in the GitHub repository NBISweden/workshop_omics_integration.
This is a metabolism model of Escherichia coli str. K-12 substr. MG1655 in SBML format.
Redistribution and use of any part of this model from BiGG Models knowledgebase, with or without modification, are permitted provided that the following conditions are met: Redistributions of this SBML file must retain the above copyright notice, this list of conditions and the following disclaimer. Redistributions in a different form must reproduce the above copyright notice, this list of conditions and the following disclaimer in the documentation and/or other materials provided with the distribution. This model is distributed in the hope that it will be useful, but WITHOUT ANY WARRANTY; without even the implied warranty of MERCHANTABILITY or FITNESS FOR A PARTICULAR PURPOSE.
Redistributions of this SBML file must retain the above copyright notice, this list of conditions and the following disclaimer.
Redistributions in a different form must reproduce the above copyright notice, this list of conditions and the following disclaimer in the documentation and/or other materials provided with the distribution.
For specific licensing terms about this particular model and regulations of commercial use, see this model in BiGG Models knowledgebase.

The model has 2583 reactions, 1805 metabolites and 1366 genes. Metabolites by compartment: cytosol 1039, periplasm 442, extracellular space 324.

Subsystems (reactions, genes):
- Transport, Inner Membrane: 332, 248
- Exchange and demand reactions: 330, 0
- Transport, Outer Membrane Porin: 271, 8
- Glycerophospholipid Metabolism: 246, 24
- Cofactor and Prosthetic Group Biosynthesis: 219, 179
- Alternate Carbon Metabolism: 195, 178
- Nucleotide Salvage Pathway: 140, 78
- Cell Envelope Biosynthesis: 134, 53
- Inorganic Ion Transport and Metabolism: 112, 82
- Lipopolysaccharide Biosynthesis / Recycling: 71, 56
- Oxidative Phosphorylation: 52, 99
- Transport, Outer Membrane: 47, 26
- Membrane Lipid Metabolism: 41, 15
- Arginine and Proline Metabolism: 40, 41
- Murein Recycling: 38, 29
- Unassigned: 27, 34
- Purine and Pyrimidine Biosynthesis: 25, 22
- Tyrosine, Tryptophan, and Phenylalanine Metabolism: 23, 24
- tRNA Charging: 22, 24
- Glycolysis/Gluconeogenesis: 22, 33
- Threonine and Lysine Metabolism: 19, 20
- Valine, Leucine, and Isoleucine Metabolism: 16, 15
- Methionine Metabolism: 15, 15
- Murein Biosynthesis: 15, 10
- Citric Acid Cycle: 14, 22
- Glycine and Serine Metabolism: 14, 15
- Nitrogen Metabolism: 13, 16
- Cysteine Metabolism: 13, 25
- Pentose Phosphate Pathway: 12, 15
- Pyruvate Metabolism: 10, 39
- Histidine Metabolism: 10, 9
- Methylglyoxal Metabolism: 9, 8
- Alanine and Aspartate Metabolism: 9, 12
- Folate Metabolism: 9, 10
- Anaplerotic Reactions: 8, 10
- Glutamate Metabolism: 6, 11
- Glyoxylate Metabolism: 4, 4
- Reactions with no subsystem: 2, 0

Biomass reaction E. coli biomass objective function (iJO1366) - WT - with 53.95 GAM estimate: 0.000223 10-Formyltetrahydrofolate [cytosol] + 0.000223 2-Demethylmenaquinol 8 [cytosol] + 2.5e-05 [2Fe-2S] iron-sulfur cluster [cytosol] + 0.000248 [4Fe-4S] iron-sulfur cluster [cytosol] + 0.000223 5-Methyltetrahydrofolate [cytosol] + 0.000279 Acetyl-CoA [cytosol] + 0.000223 Adenosylcobalamin [cytosol] + 0.499149 L-Alanine [cytosol] + 0.000223 S-Adenosyl-L-methionine [cytosol] + 0.28742 L-Arginine [cytosol] + 0.234232 L-Asparagine [cytosol] + 0.234232 L-Aspartate [cytosol] + 54.12 ATP [cytosol] + 0.000116 Bis-molybdopterin guanine dinucleotide [cytosol] + 2e-06 Biotin [cytosol] + 0.004952 Calcium [cytosol] + 0.000223 Chorismate [cytosol] + 0.004952 Chloride [cytosol] + 0.002944 Cardiolipin (tetrahexadecanoyl, n-C16:0) [periplasm] + 0.00229 Cardiolipin (tetrahexadec-9-enoyl, n-C16:1) [periplasm] + 0.00118 Cardiolipin (tetraoctadec-11-enoyl, n-C18:1) [periplasm] + 0.000168 Coenzyme A [cytosol] + 2.4e-05 Co2+ [cytosol] + 0.008151 Core oligosaccharide lipid A [extracellular space] + 0.129799 CTP [cytosol] + 0.000674 Cu2+ [cytosol] + 0.088988 L-Cysteine [cytosol] + 0.024805 DATP [cytosol] + 0.025612 DCTP [cytosol] + 0.025612 DGTP [cytosol] + 0.024805 DTTP [cytosol] + 0.000223 Enterochelin [cytosol] + 0.000223 Flavin adenine dinucleotide oxidized [cytosol] + 0.006388 Fe2+ [cytosol] + 0.007428 Fe3+ [cytosol] + 0.255712 L-Glutamine [cytosol] + 0.255712 L-Glutamate [cytosol] + 0.595297 Glycine [cytosol] + 0.154187 Glycogen [cytosol] + 0.000223 Reduced glutathione [cytosol] + 0.209121 GTP [cytosol] + 48.7529 H2O [cytosol] + 0.000223 Heme O [cytosol] + 0.092056 L-Histidine [cytosol] + 0.282306 L-Isoleucine [cytosol] + 0.18569 Potassium [cytosol] + 0.437778 L-Leucine [cytosol] + 3e-06 Lipoate (protein bound) [cytosol] + 0.333448 L-Lysine [cytosol] + 3.1e-05 Malonyl-CoA [cytosol] + 0.149336 L-Methionine [cytosol] + 0.008253 Magnesium [cytosol] + 0.000223 5,10-Methylenetetrahydrofolate [cytosol] + 0.000658 Mn2+ [cytosol] + 7e-06 Molybdate [cytosol] + 7e-06 Molybdopterin cytosine dinucleotide [cytosol] + 7e-06 Molybdopterin guanine dinucleotide [cytosol] + 0.000223 Menaquinol 8 [cytosol] + 0.001345 Two linked disacharide tripeptide murein units (uncrosslinked, middle of chain) [periplasm] + 0.000605 Two disacharide linked murein units, tripeptide crosslinked tetrapeptide (A2pm->D-ala) (middle of chain) [periplasm] + 0.005381 Two linked disacharide tetrapeptide murein units (uncrosslinked, middle of chain) [periplasm] + 0.005448 Two disacharide linked murein units, tetrapeptide corsslinked tetrapeptide (A2pm->D-ala) (middle of chain) [periplasm] + 0.000673 Three disacharide linked murein units (tetrapeptide crosslinked tetrapeptide (A2pm->D-ala) & tetrapeptide corsslinked tetrapeptide (A2pm->D-ala)) (middle of chain) [periplasm] + 0.001787 Nicotinamide adenine dinucleotide [cytosol] + 4.5e-05 Nicotinamide adenine dinucleotide - reduced [cytosol] + 0.000112 Nicotinamide adenine dinucleotide phosphate [cytosol] + 0.000335 Nicotinamide adenine dinucleotide phosphate - reduced [cytosol] + 0.012379 Ammonium [cytosol] + 0.000307 Nickel [cytosol] + 0.012366 Phosphatidylethanolamine (dihexadecanoyl, n-C16:0) [cytosol] + 0.031798 Phosphatidylethanolamine (dihexadecanoyl, n-C16:0) [periplasm] + 0.009618 Phosphatidylethanolamine (dihexadec-9enoyl, n-C16:1) [cytosol] + 0.024732 Phosphatidylethanolamine (dihexadec-9enoyl, n-C16:1) [periplasm] + 0.004957 Phosphatidylethanolamine (dioctadec-11-enoyl, n-C18:1) [cytosol] + 0.012747 Phosphatidylethanolamine (dioctadec-11-enoyl, n-C18:1) [periplasm] + 0.005707 Phosphatidylglycerol (dihexadecanoyl, n-C16:0) [cytosol] + 0.004892 Phosphatidylglycerol (dihexadecanoyl, n-C16:0) [periplasm] + 0.004439 Phosphatidylglycerol (dihexadec-9-enoyl, n-C16:1) [cytosol] + 0.003805 Phosphatidylglycerol (dihexadec-9-enoyl, n-C16:1) [periplasm] + 0.002288 Phosphatidylglycerol (dioctadec-11-enoyl, n-C18:1) [cytosol] + 0.001961 Phosphatidylglycerol (dioctadec-11-enoyl, n-C18:1) [periplasm] + 0.180021 L-Phenylalanine [cytosol] + 0.000223 Protoheme [cytosol] + 0.214798 L-Proline [cytosol] + 0.03327 Putrescine [cytosol] + 0.000223 Pyridoxal 5'-phosphate [cytosol] + 0.000223 Ubiquinol-8 [cytosol] + 0.000223 Riboflavin [cytosol] + 0.209684 L-Serine [cytosol] + 0.000223 Siroheme [cytosol] + 0.004126 Sulfate [cytosol] + 0.006744 Spermidine [cytosol] + 9.8e-05 Succinyl-CoA [cytosol] + 0.000223 5,6,7,8-Tetrahydrofolate [cytosol] + 0.000223 Thiamine diphosphate [cytosol] + 0.246506 L-Threonine [cytosol] + 0.055234 L-Tryptophan [cytosol] + 0.133993 L-Tyrosine [cytosol] + 5.5e-05 Undecaprenyl diphosphate [cytosol] + 0.140101 UTP [cytosol] + 0.411184 L-Valine [cytosol] + 0.000324 Zinc [cytosol] => 53.95 ADP [cytosol] + 53.95 H+ [cytosol] + 53.9459 Phosphate [cytosol] + 0.749831 Diphosphate [cytosol]

Biomass reaction E. coli biomass objective function (iJO1366) - core - with 53.95 GAM estimate: 0.000223 10-Formyltetrahydrofolate [cytosol] + 2.6e-05 [2Fe-2S] iron-sulfur cluster [cytosol] + 0.000223 2-Octaprenyl-6-hydroxyphenol [cytosol] + 0.00026 [4Fe-4S] iron-sulfur cluster [cytosol] + 0.513689 L-Alanine [cytosol] + 0.000223 S-Adenosyl-L-methionine [cytosol] + 0.295792 L-Arginine [cytosol] + 0.241055 L-Asparagine [cytosol] + 0.241055 L-Aspartate [cytosol] + 54.1248 ATP [cytosol] + 0.000122 Bis-molybdopterin guanine dinucleotide [cytosol] + 2e-06 Biotin [cytosol] + 0.005205 Calcium [cytosol] + 0.005205 Chloride [cytosol] + 0.000576 Coenzyme A [cytosol] + 2.5e-05 Co2+ [cytosol] + 0.133508 CTP [cytosol] + 0.000709 Cu2+ [cytosol] + 0.09158 L-Cysteine [cytosol] + 0.026166 DATP [cytosol] + 0.027017 DCTP [cytosol] + 0.027017 DGTP [cytosol] + 0.026166 DTTP [cytosol] + 0.000223 Flavin adenine dinucleotide oxidized [cytosol] + 0.006715 Fe2+ [cytosol] + 0.007808 Fe3+ [cytosol] + 0.26316 L-Glutamine [cytosol] + 0.26316 L-Glutamate [cytosol] + 0.612638 Glycine [cytosol] + 0.215096 GTP [cytosol] + 48.6015 H2O [cytosol] + 0.094738 L-Histidine [cytosol] + 0.290529 L-Isoleucine [cytosol] + 0.195193 Potassium [cytosol] + 0.019456 KDO(2)-lipid IV(A) [extracellular space] + 0.450531 L-Leucine [cytosol] + 0.343161 L-Lysine [cytosol] + 0.153686 L-Methionine [cytosol] + 0.008675 Magnesium [cytosol] + 0.000223 5,10-Methylenetetrahydrofolate [cytosol] + 0.000691 Mn2+ [cytosol] + 7e-06 Molybdate [cytosol] + 0.013894 Two disacharide linked murein units, pentapeptide crosslinked tetrapeptide (A2pm->D-ala) (middle of chain) [periplasm] + 0.001831 Nicotinamide adenine dinucleotide [cytosol] + 0.000447 Nicotinamide adenine dinucleotide phosphate [cytosol] + 0.013013 Ammonium [cytosol] + 0.000323 Nickel [cytosol] + 0.017868 Phosphatidylethanolamine (dihexadecanoyl, n-C16:0) [cytosol] + 0.045946 Phosphatidylethanolamine (dihexadecanoyl, n-C16:0) [periplasm] + 0.054154 Phosphatidylethanolamine (dihexadec-9enoyl, n-C16:1) [cytosol] + 0.02106 Phosphatidylethanolamine (dihexadec-9enoyl, n-C16:1) [periplasm] + 0.185265 L-Phenylalanine [cytosol] + 0.000223 Protoheme [cytosol] + 0.221055 L-Proline [cytosol] + 0.000223 Pyridoxal 5'-phosphate [cytosol] + 0.000223 Riboflavin [cytosol] + 0.215792 L-Serine [cytosol] + 0.000223 Siroheme [cytosol] + 0.004338 Sulfate [cytosol] + 0.000223 5,6,7,8-Tetrahydrofolate [cytosol] + 0.000223 Thiamine diphosphate [cytosol] + 0.253687 L-Threonine [cytosol] + 0.056843 L-Tryptophan [cytosol] + 0.137896 L-Tyrosine [cytosol] + 5.5e-05 Undecaprenyl diphosphate [cytosol] + 0.144104 UTP [cytosol] + 0.423162 L-Valine [cytosol] + 0.000341 Zinc [cytosol] => 53.95 ADP [cytosol] + 53.95 H+ [cytosol] + 53.9457 Phosphate [cytosol] + 0.773903 Diphosphate [cytosol]